Pathway: Protein export - Streptococcus gallolyticus subsp. gallolyticus ATCC BAA-2069
KEGG pathway sgg03060
Organism: Streptococcus gallolyticus subsp. gallolyticus ATCC BAA-2069 (Prokaryotes > Bacteria > Bacilli > Streptococcus)
Projected from a reference pathway through KEGG orthologs, so not all of it need apply to this organism.
Only part of this genome's gene assignments is listed here.
Class: Genetic Information Processing > Folding, sorting and degradation

## Genes
- secA (SGGBAA2069_c18440): Protein translocase subunit secA [K03070; EC 7.4.2.8]
- secE (SGGBAA2069_c01500): preprotein translocase subunit SecE [K03073]
- secG (SGGBAA2069_c16520): preprotein translocase subunit SecG [K03075]
- secY (SGGBAA2069_c00720): Preprotein translocase subunit SecY [K03076]
- lspA (SGGBAA2069_c13280): signal peptidase II [K03101; EC 3.4.23.36]
- ffh (SGGBAA2069_c10650): Signal recognition particle subunit FFH\/SRP54 protein [K03106; EC 3.6.5.4]
- ftsY (SGGBAA2069_c15710): signal recognition particle-docking protein FtsY [K03110]
- yajC (SGGBAA2069_c02200): Preprotein translocase subunit YajC [K03210]
- oxaA (SGGBAA2069_c17720): Inner membrane protein oxaA [K03217]
- SGGBAA2069_c20730: unnamed protein product [K03217]
